One subsystem of bin_001 (David-Lee86/min-com-choc), a genome-scale metabolic model of an organism or community that the file does not name: 13 reactions and 11 genes.

1. S-adenosyl-L-methionine:uroporphyrinogen-III C-methyltransferase
   S-adenosyl-L-methionine + uroporphyrinogen-III → H+ + S-adenosyl-L-homocysteine + precorrin-1  (cytosol)

2. S-adenosyl-L-methionine:precorrin-1 C-methyltransferase
   S-adenosyl-L-methionine + precorrin-1 → S-adenosyl-L-homocysteine + precorrin-2  (cytosol)

3. S-Adenosyl-L-methionine:precorrin-4 C20-methyltransferase
   S-adenosyl-L-methionine + precorrin-2 → H+ + S-adenosyl-L-homocysteine + precorrin-3A  (cytosol)
   Genes: bin_001_contig10_28422_29162_+

4. precorrin-3A,NADH:oxygen oxidoreductase (20-hydroxylating)
   precorrin-3A + dioxygen + NADH + H+ → precorrin-3B + H2O + NAD+  (cytosol)
   Genes: bin_001_contig10_26641_27804_+

5. S-Adenosyl-L-methionine:precorrin-3B C17-methyltransferase
   S-adenosyl-L-methionine + precorrin-3B → 2 H+ + precorrin-4 + S-adenosyl-L-homocysteine  (cytosol)
   Genes: bin_001_contig10_29159_29893_+

6. S-adenosyl-L-methionine:precorrin-4 C11 methyltransferase
   S-adenosyl-L-methionine + precorrin-4 → precorrin-5 + S-adenosyl-L-homocysteine + H+  (cytosol)
   Genes: bin_001_contig10_31817_32602_+

7. Precorrin 5 <=> Precorrin 6X
   S-adenosyl-L-methionine + precorrin-5 + H2O → 2 H+ + precorrin-6A + S-adenosyl-L-homocysteine + acetate  (cytosol)
   Genes: bin_001_contig10_34070_34669_+

8. precorrin-6Y:NADP+ oxidoreductase
   precorrin-6A + NADPH + H+ → precorrin-6B + NADP+  (cytosol)
   Genes: bin_001_contig10_29961_30662_-

9. RXN-13824
   S-adenosyl-L-methionine + precorrin-6B + H+ → precorrin-7 + S-adenosyl-L-homocysteine + CO2  (cytosol)

10. RXN-13826
   S-adenosyl-L-methionine + precorrin-7 → precorrin-8x + S-adenosyl-L-homocysteine + 2 H+  (cytosol)

11. Precorrin 8X 11,12-methylmutase
   H+ + precorrin-8x → hydrogenobyrinate  (cytosol)
   Genes: bin_001_contig10_27788_28417_+

12. rxn06887
   hydrogenobyrinate + 2 L-glutamine + 2 ATP + 2 H2O → 2 H+ + 2 L-glutamate + hydrogenobyrinate a,c-diamide + 2 ADP + 2 phosphate  (cytosol)
   Genes: bin_001_contig10_32599_33909_+

13. hydrogenobyrinic-acid-a,c-diamide:cobalt cobalt-ligase (ADP-forming)
   hydrogenobyrinate a,c-diamide + Co2+ + ATP + H2O → 3 H+ + cob(II)yrinate a,c-diamide + ADP + phosphate  (cytosol)
   Genes: (bin_001_contig8_245258_247021_+) or (bin_001_contig10_23402_26644_+) or (bin_001_contig8_244124_245155_+)

Genes: bin_001_contig10_31817_32602_+, bin_001_contig10_29961_30662_-, bin_001_contig10_29159_29893_+, bin_001_contig10_28422_29162_+, bin_001_contig10_27788_28417_+, bin_001_contig10_26641_27804_+, bin_001_contig8_245258_247021_+, bin_001_contig10_23402_26644_+, bin_001_contig8_244124_245155_+, bin_001_contig10_34070_34669_+, bin_001_contig10_32599_33909_+

Subsystem: cob(II)yrinate a,c-diamide biosynthesis II (late cobalt incorporation)